Sphingolipid metabolism in Synechocystis sp. PCC 6803 substr. PCC-P
Subsystem of Path2Models BMID000000142647, a genome-scale metabolic model of Synechocystis sp. PCC 6803 substr. PCC-P. It holds 2 reactions and 1 gene.
The model assigns no subsystems; reactions are grouped by the KEGG pathway of their KEGG reaction, so a group may be only a fragment of its pathway. Arrows are two-way because the pipeline did not curate directions.

reaction | equation | compartment | EC | gene rule | PMID
UDP-glucose:N-acylsphingosine D-glucosyltransferase | H(+) + UDP + beta-D-glucosyl-(1<->1)-ceramide ⇌ N-acylsphingosine + UDP-D-glucose(2-) | intracellular | 2.4.1.80 | SYNPCCP_1545 | -
D-Glucosyl-N-acylsphingosine glucohydrolase | H2O + beta-D-glucosyl-(1<->1)-ceramide ⇌ N-acylsphingosine + D-glucopyranose | intracellular | 3.2.1.45, 3.2.1.62 | SYNPCCP_1545 | -